Glutamate metabolism in an organism or community that the file does not name
Subsystem of NT5013 (franciscozorrilla/melanie_screen_GEMs), a genome-scale metabolic model of an organism or community that the file does not name. It holds 4 reactions and 6 genes.
The model file names no subsystems; reactions are grouped by the subsystem or pathway that their identifiers have in BiGG, VMH, KEGG or MetaCyc, so a group may be only a fragment of its pathway.

reaction | equation | compartment | EC | gene rule | PMID
Glutamine synthetase | ATP + L-Glutamate + Ammonium -> ADP + L-Glutamine + H+ + Phosphate | cytosol | 6.3.1.2 | NZ_CABKNR010000011_1_1082 or NZ_CABKNR010000013_1_211 | -
Glutamate synthase  NADH2 | 2-Oxoglutarate + L-Glutamine + H+ + NADH -> 2 L-Glutamate + NAD+ | cytosol | 1.4.1.14 | NZ_CABKNR010000011_1_171 or NZ_CABKNR010000011_1_661 | -
Glutamate dehydrogenase (NADP) | L-Glutamate + H2O + NADP+ <-> 2-Oxoglutarate + H+ + NADPH + Ammonium | cytosol | 1.4.1.4 | NZ_CABKNR010000011_1_225 | -
Glutamate synthase (NADPH) | 2-Oxoglutarate + L-Glutamine + H+ + NADPH -> 2 L-Glutamate + NADP+ | cytosol | 1.4.1.13 | NZ_CABKNR010000011_1_662 or (NZ_CABKNR010000011_1_661 and NZ_CABKNR010000011_1_662) | -